Purine conversions in Staphylococcus aureus subsp. aureus N315
Subsystem of Staphylococcus_aureus_subsp._aureus_N315_SEED_model (yw595/SEED), a genome-scale metabolic model of Staphylococcus aureus subsp. aureus N315. It holds 30 reactions and 18 genes.

reaction | equation | compartment | EC | gene rule | PMID
rxn01985: Deoxyinosine:orthophosphate ribosyltransferase | Phosphate + H+ + Deoxyinosine <=> HYXN + deoxyribose-1-phosphate | cytosol | 2.4.2.4 | (peg.134) or (peg.2007) | -
rxn01299: Inosine ribohydrolase | H2O + Inosine <=> D-Ribose + HYXN | cytosol | 3.2.2.1 | peg.240 | -
rxn00927: Adenosine ribohydrolase | H2O + Adenosine <=> D-Ribose + Adenine | cytosol | 3.2.2.1 | peg.240 | -
rxn01226: Guanosine ribohydrolase | H2O + Guanosine <=> D-Ribose + Guanine | cytosol | 3.2.2.1 | peg.240 | -
rxn01545: Xanthosine ribohydrolase | H2O + Xanthosine <=> D-Ribose + XAN | cytosol | 3.2.2.1 | peg.240 | -
rxn01649: Xanthosine:orthophosphate ribosyltransferase | Phosphate + H+ + Xanthosine <=> XAN + Ribose 1-phosphate | cytosol | 2.4.2.-, 2.4.2.1 | (peg.134) or (peg.2007) | -
rxn01544: XMP:pyrophosphate phosphoribosyltransferase | PRPP + XAN => PPi + XMP | cytosol | 2.4.2.8 | (peg.383) or (peg.481) | -
rxn00917: Xanthosine-5'-phosphate:L-glutamine amido-ligase (AMP-forming) | H2O + ATP + L-Glutamine + XMP => PPi + AMP + L-Glutamate + H+ + GMP | cytosol | 6.3.5.2 | peg.386 | -
rxn00837: NADH:guanosine-5'-phosphate oxidoreductase(deaminating) | NADPH + 2 H+ + GMP => NADP + NH3 + IMP | cytosol | 1.7.1.7 | peg.1213 | -
rxn00834: IMP:NAD+ oxidoreductase | H2O + NAD + IMP <=> NADH + H+ + XMP | cytosol | 1.1.1.205 | peg.385 | -
rxn01961: Xanthosine 5'-phosphate phosphohydrolase | H2O + XMP => Phosphate + H+ + Xanthosine | cytosol | 3.1.3.5 | (peg.23) or (peg.806) | -
rxn00838: IMP:L-aspartate ligase (GDP-forming) | GTP + L-Aspartate + IMP => Phosphate + GDP + 2 H+ + Adenylosuccinate | cytosol | 6.3.4.4 | peg.17 | -
rxn00800: N6-(1,2-Dicarboxyethyl)AMP AMP-lyase | Adenylosuccinate <=> AMP + Fumarate | cytosol | 4.3.2.2 | peg.1777 | -
rxn00831: Inosine 5'-monophosphate phosphohydrolase | H2O + IMP => Phosphate + H+ + Inosine | cytosol | 3.1.3.5 | (peg.23) or (peg.806) | -
rxn01358: inosine:orthophosphate ribosyltransferase | Phosphate + H+ + Inosine <=> HYXN + Ribose 1-phosphate | cytosol | 2.4.2.15 | (peg.134) or (peg.2007) | -
rxn00836: IMP:pyrophosphate phosphoribosyltransferase | PRPP + HYXN => PPi + IMP | cytosol | 2.4.2.8 | peg.481 | -
rxn01138: Adenosine:orthophosphate ribosyltransferase | Phosphate + H+ + Adenosine <=> Adenine + Ribose 1-phosphate | cytosol | 2.4.2.1 | (peg.134) or (peg.2007) | -
rxn00139: AMP:pyrophosphate phosphoribosyltransferase | PRPP + Adenine => PPi + AMP | cytosol | 2.4.2.8 | peg.1510 | -
rxn01548: guanosine:orthophosphate ribosyltransferase | Phosphate + H+ + Guanosine <=> Guanine + Ribose 1-phosphate | cytosol | 2.4.2.15 | (peg.134) or (peg.2007) | -
rxn00915: GMP:pyrophosphate phosphoribosyltransferase | PRPP + Guanine => PPi + GMP | cytosol | 2.4.2.7 | peg.481 | -
rxn00913: Guanosine 5'-monophosphate phosphohydrolase | H2O + GMP => Phosphate + H+ + Guanosine | cytosol | 3.1.3.5 | (peg.23) or (peg.806) | -
rxn00097: ATP:AMP phosphotransferase | ATP + AMP <=> 2 ADP | cytosol | 2.7.4.3 | peg.2104 | -
rxn01352: dGTP triphosphohydrolase | H2O + dGTP <=> H+ + Deoxyguanosine + Triphosphate | cytosol | 3.1.5.1 | peg.575 | -
rxn01444: ATP:deoxyguanosine 5'-phosphotransferase | ATP + Deoxyguanosine <=> ADP + dGMP | cytosol | 2.7.1.113 | peg.528 and peg.529 | -
rxn01445: 2'-Deoxyguanosine 5'-monophosphate phosphohydrolase | H2O + dGMP => Phosphate + H+ + Deoxyguanosine | cytosol | 3.1.3.5 | (peg.23) or (peg.806) | -
rxn00132: Adenosine 5'-monophosphate phosphohydrolase | H2O + AMP => Phosphate + H+ + Adenosine | cytosol | 3.1.3.5 | (peg.23) or (peg.806) | -
rxn00237: ATP:nucleoside-diphosphate phosphatransferase | ATP + GDP <=> ADP + GTP | cytosol | 2.7.4.6 | peg.1345 | -
rxn01508: ATP:deoxyadenosine 5'-phosphotransferase | ATP + Deoxyadenosine <=> ADP + dAMP | cytosol | 2.7.1.76 | peg.528 and peg.529 | -
rxn01127: ATP:AMP phosphotransferase | ATP + dAMP <=> ADP + dADP | cytosol | 2.7.4.3 | peg.2104 | -
rxn01507: 2'-Deoxyadenosine 5'-monophosphate phosphohydrolase | H2O + dAMP => Phosphate + H+ + Deoxyadenosine | cytosol | 3.1.3.5 | (peg.23) or (peg.806) | -

Genes: peg.240, peg.134, peg.2007, peg.528, peg.529, peg.386, peg.1777, peg.385, peg.1213, peg.2104, peg.481, peg.1510, peg.17, peg.23, peg.806, peg.575, peg.383, peg.1345